A KEGG organism pathway
Organism: Thermotoga petrophila RKU-1 (Prokaryotes > Bacteria > Thermotogota > Thermotoga)
The steps and any description are KEGG's general ones. This genome's genes are matched to them by orthology.

Reactions
D-Alanine => D-Alanyl-D-alanine. ATP + 2 D-Alanine <=> ADP + Orthophosphate + D-Alanyl-D-alanine (R01150, EC 6.3.2.4). Catalysed by D-alanine-D-alanine ligase: Tpet_0358, Tpet_0665.
D-Glutamine => D-Glutamate. D-Glutamine + H2O <=> D-Glutamate + Ammonia (R01579, EC 3.5.1.2). Catalysed by phosphoribosylformylglycinamidine synthase subunit PurQ / glutaminase: Tpet_1526.
D-Glutamate => UDP-N-acetylmuramoyl-L-alanyl-D-glutamate. ATP + UDP-N-acetylmuramoyl-L-alanine + D-Glutamate <=> ADP + Orthophosphate + UDP-N-acetylmuramoyl-L-alanyl-D-glutamate (R02783, EC 6.3.2.9). Catalysed by UDP-N-acetylmuramoylalanine--D-glutamate ligase: Tpet_0690.
N-Acetyl-D-glutamate <=> N-Acetyl-L-glutamate (R13097, EC 5.1.1.25). Catalysed by L-Ala-D/L-Glu epimerase / N-acetyl-D-glutamate racemase: Tpet_0917.
L-Glutamate <=> D-Glutamate (R00260, EC 5.1.1.3). Catalysed by alanine/glutamate racemase: Tpet_1501.
L-Ornithine <=> D-Ornithine (R00672, EC 5.1.1.12). Catalysed by ornithine racemase: Tpet_1195.
D-Cysteine => Pyruvate. D-Cysteine + H2O <=> Hydrogen sulfide + Ammonia + Pyruvate (R01874, EC 4.4.1.15). Catalysed by D-cysteine desulfhydrase: Tpet_0699.
LL-2,6-Diaminoheptanedioate <=> meso-2,6-Diaminoheptanedioate (R02735, EC 5.1.1.7). Catalysed by diaminopimelate epimerase: Tpet_1270.
meso-2,6-Diaminoheptanedioate => L-Lysine. meso-2,6-Diaminoheptanedioate <=> L-Lysine + CO2 (R00451, EC 4.1.1.20). Catalysed by diaminopimelate decarboxylase: Tpet_1275.

The pathway described above: D-Amino acid metabolism - Thermotoga petrophila RKU-1
KEGG pathway tpt00470
Class: Metabolism > Metabolism of other amino acids
